One subsystem of B_producta (DriesClose/Validation-PaRMMoSaHN), a genome-scale metabolic model of an organism or community that the file does not name: 21 reactions and 12 genes.

reaction | equation | compartment | EC | gene rule | PMID
D-Ribose 1,5-phosphomutase | Ribose 1-phosphate ⇌ ribose-5-phosphate | cytosol | 5.4.2.7, 2.7.5.6 | OCPOBL_01115 or OCPOBL_10225 or OCPOBL_11070 or OCPOBL_15870 or OCPOBL_27565 | -
ATP:beta-D-glucose 6-phosphotransferase | beta-D-Glucose + ATP → H+ + ADP + beta-D-Glucose 6-phosphate | cytosol | 2.7.1.1, 2.7.1.2 | OCPOBL_00040 or OCPOBL_02520 | -
alpha-D-glucose 1,6-phosphomutase | Glucose-1-phosphate ⇌ beta-D-Glucose 6-phosphate | cytosol | 5.4.2.2, 2.7.5.1 | OCPOBL_10225 or OCPOBL_27565 | -
alpha-D-Hexose 1-phosphate 1,6-phosphomutase | alpha-D-Hexose 1-phosphate ⇌ alpha-D-Hexose 6-phosphate | cytosol | 5.4.2.2, 2.7.5.1 | OCPOBL_10225 or OCPOBL_27565 | -
1,4-alpha-D-Glucan:orthophosphate alpha-D-glucosyltransferase | Phosphate + Starch → Glucose-1-phosphate + Amylose | cytosol | 2.4.1.1 | OCPOBL_18575 | -
alpha-D-Glucose 1-phosphate 1,6-phosphomutase | Glucose-1-phosphate ⇌ D-glucose-6-phosphate | cytosol | 5.4.2.2, 2.7.5.1 | OCPOBL_10225 or OCPOBL_27565 | -
glycogen phosphorylase | Phosphate + branching glycogen ⇌ Glucose-1-phosphate + glycogen(n-1)branch | cytosol | 2.4.1.1 | OCPOBL_18575 | -
Amylomaltase (maltotriose) | Maltose + Amylotriose ⇌ D-Glucose + Maltotetraose | cytosol | 2.4.1.25, 2.4.1.3 | OCPOBL_01480 or OCPOBL_12160 or OCPOBL_20010 or OCPOBL_22985 | -
ATP:D-glucose 6-phosphotransferase | D-Glucose + ATP → H+ + ADP + D-glucose-6-phosphate | cytosol | 2.7.1.1, 2.7.1.2 | OCPOBL_00040 or OCPOBL_02520 | -
Amylomaltase (maltotetraose) | Maltose + Maltotetraose ⇌ D-Glucose + Maltopentaose | cytosol | 2.4.1.25, 2.4.1.3 | OCPOBL_01480 or OCPOBL_12160 or OCPOBL_20010 or OCPOBL_22985 | -
Amylomaltase (maltopentaose) | Maltose + Maltopentaose ⇌ D-Glucose + Maltohexaose | cytosol | 2.4.1.25, 2.4.1.3 | OCPOBL_01480 or OCPOBL_12160 or OCPOBL_20010 or OCPOBL_22985 | -
Amylomaltase (maltohexaose) | Maltose + Maltohexaose ⇌ D-Glucose + Maltoheptaose | cytosol | 2.4.1.25, 2.4.1.3 | OCPOBL_01480 or OCPOBL_12160 or OCPOBL_20010 or OCPOBL_22985 | -
D-Ribose 1,5-phosphomutase | Ribose 1-phosphate ⇌ alpha-D-Ribose 5-phosphate | cytosol | 5.4.2.7, 2.7.5.6 | OCPOBL_01115 or OCPOBL_10225 or OCPOBL_11070 or OCPOBL_15870 or OCPOBL_27565 | -
ATP:alpha-D-glucose 6-phosphotransferase | ATP + ALPHA-D-GLUCOSE → H+ + ADP + 6-O-phosphonato-alpha-D-glucopyranose | cytosol | 2.7.1.1, 2.7.1.2 | OCPOBL_00040 or OCPOBL_02520 | -
R06185 | Phosphate + Dextrin → Glucose-1-phosphate + Amylose | cytosol | 2.4.1.1 | OCPOBL_18575 | -
gamma-amylase (exo, acting on n=27 starch) | 26 H2O + starch (n=27, 3xalpha1-6, 23xalpha1-4)-e0 → 27 D-Glucose | extracellular space | 3.2.1.3 | - | -
gamma-amylase (exo, acting on maltotridecaose) | 12 H2O + Maltotridecaose-e0 → 13 D-Glucose | extracellular space | 3.2.1.3 | - | -
gamma-amylase (exo, acting on Maltoundecaose) | 10 H2O + Maltoundecaose-e0 → 11 D-Glucose | extracellular space | 3.2.1.3 | - | -
gamma-amylase (exo, acting on Maltooctaose) | 7 H2O + Maltooctaose-e0 → 8 D-Glucose | extracellular space | 3.2.1.3 | - | -
gamma-amylase (exo, acting on Maltohexaose) | 5 H2O + Maltohexaose-e0 → 6 D-Glucose | extracellular space | 3.2.1.3 | - | -
gamma-amylase (exo, acting on n=19 starch) | 18 H2O + starch (n=19, 3xalpha1-6, 15xalpha1-4)-e0 → 19 D-Glucose | extracellular space | 3.2.1.3 | - | -

Subsystem: glycogen degradation II